Cardiolipin Biosynthesis CL(i-13:0/a-17:0/i-18:0/i-19:0) (SMP0056139, PW057057)

Organism: Homo sapiens
Category: Disease

Description
Cardiolipin (CL) is an important component of the inner mitochondrial membrane where it constitutes about 20% of the total lipid composition. It is essential for the optimal function of numerous enzymes that are involved in mitochondrial energy metabolism. (Wikipedia) Cardiolipin biosynthesis occurs mainly in the mitochondria, but there also exists an alternative synthesis route for CDP-diacylglycerol that takes place in the endoplasmic reticulum. This second route may supplement this pathway. All membrane-localized enzymes are coloured dark green in the image. First, dihydroxyacetone phosphate (or glycerone phosphate) from glycolysis is used by the cytosolic enzyme glycerol-3-phosphate dehydrogenase [NAD(+)] to synthesize sn-glycerol 3-phosphate. Second, the mitochondrial outer membrane enzyme glycerol-3-phosphate acyltransferase esterifies an acyl-group to the sn-1 position of sn-glycerol 3-phosphate to form 1-acyl-sn-glycerol 3-phosphate (lysophosphatidic acid or LPA). Third, the enzyme 1-acyl-sn-glycerol-3-phosphate acyltransferase converts LPA into phosphatidic acid (PA or 1,2-diacyl-sn-glycerol 3-phosphate) by esterifying an acyl-group to the sn-2 position of the glycerol backbone. PA is then transferred to the inner mitochondrial membrane to continue cardiolipin synthesis. Fourth, magnesium-dependent phosphatidate cytidylyltransferase catalyzes the conversion of PA into CDP-diacylglycerol. Fifth, CDP-diacylglycerol--glycerol-3-phosphate 3-phosphatidyltransferase synthesizes phosphatidylglycerophosphate (PGP). Sixth, phosphatidylglycerophosphatase and protein-tyrosine phosphatase dephosphorylates PGP to form phosphatidylglycerol (PG). Last, cardiolipin synthase catalyzes the synthesis of cardiolipin by transferring a phosphatidyl group from a second CDP-diacylglycerol to PG. It requires a divalent metal cation cofactor. Newly synthesized cardiolipins undergo remodeling, a process carried out by the enzyme tafazzin. A mutated tafazzin gene disrupts this post-synthetic remodeling and causes Barth syndrome (BTHS), an X-linked human disease (PMID: 16973164). BTHS patients seem to lack acyl specificity and consequently, many potential cardiolipin species can exist (PMID: 16226238).

Steps
1. NADH + Dihydroxyacetone phosphate + Hydrogen Ion => NAD + Glycerol 3-phosphate; enzyme: Glycerol-3-phosphate dehydrogenase [NAD(+)], cytoplasmic (GPD1)
2. Isotridecanoyl-CoA + Glycerol 3-phosphate => Coenzyme A + LPA(i-13:0/0:0); enzyme: Glycerol-3-phosphate acyltransferase 1, mitochondrial (GPAM)
3. Anteisoheptadecanoyl-CoA + LPA(i-13:0/0:0) => Coenzyme A + PA(i-13:0/a-17:0); enzyme: 1-acyl-sn-glycerol-3-phosphate acyltransferase epsilon (AGPAT5)
4. Cytidine triphosphate + PA(i-13:0/a-17:0) => CDP-DG(i-13:0/a-17:0) + Pyrophosphate; enzyme: Phosphatidate cytidylyltransferase 2 (CDS2); EC 2.7.7.41
5. CDP-DG(i-13:0/a-17:0) + Glycerol 3-phosphate => Cytidine monophosphate + PGP(i-13:0/a-17:0); enzyme: CDP-diacylglycerol--glycerol-3-phosphate 3-phosphatidyltransferase, mitochondrial (PGS1); EC 2.7.8.5
6. Water + PGP(i-13:0/a-17:0) => PG(i-13:0/a-17:0) + Phosphate; enzyme: Phosphatidylglycerophosphatase and protein-tyrosine phosphatase 1 (PTPMT1)
7. PG(i-13:0/a-17:0) + CDP-DG(i-18:0/i-19:0) => Cytidine monophosphate + CL(i-13:0/a-17:0/i-18:0/i-19:0); enzyme: Cardiolipin synthase (CRLS1)

Linked pathways
Glycolysis via Dihydroxyacetone phosphate

Proteins
Phosphatidate cytidylyltransferase 2 (CDS2, O95674); Cardiolipin synthase (CRLS1, Q9UJA2); CDP-diacylglycerol--glycerol-3-phosphate 3-phosphatidyltransferase, mitochondrial (PGS1, Q32NB8); Glycerol-3-phosphate acyltransferase 1, mitochondrial (GPAM, Q9HCL2); Glycerol-3-phosphate dehydrogenase [NAD(+)], cytoplasmic (GPD1, P21695); Phosphatidylglycerophosphatase and protein-tyrosine phosphatase 1 (PTPMT1, Q8WUK0); 1-acyl-sn-glycerol-3-phosphate acyltransferase epsilon (AGPAT5, Q9NUQ2)

Metabolites
Anteisoheptadecanoyl-CoA; CDP-DG(i-13:0/a-17:0); CDP-DG(i-18:0/i-19:0); CL(i-13:0/a-17:0/i-18:0/i-19:0); Coenzyme A; Cytidine monophosphate; Cytidine triphosphate; Dihydroxyacetone phosphate; Glycerol 3-phosphate; Hydrogen Ion; Isotridecanoyl-CoA; LPA(i-13:0/0:0); NAD; NADH; PA(i-13:0/a-17:0); PG(i-13:0/a-17:0); PGP(i-13:0/a-17:0); Phosphate; Pyrophosphate; Water

References
PMID 16678169, PMID 21173190, PMID 22409430, PMID 18238778, PMID 16460752, PMID 24549054, PMID 7772607, PMID 14702039, PMID 17974005